L_lactis_NZ9000 (DriesClose/Validation-PaRMMoSaHN): guanosine nucleotides degradation III
Organism: an organism or community that the file does not name
26 reactions and 4 genes.

1. Adenosine 5'-monophosphate phosphohydrolase (rxn00132_c0), EC 3.1.3.5
   H2O + AMP -> Phosphate + Adenosine  (cytosol)
   Genes: KDHFCO_05215 or KDHFCO_07385

2. Adenosine:phosphate alpha-D-ribosyltransferase (rxn01138_c0), EC 2.4.2.1
   Phosphate + Adenosine <-> Adenine + Ribose 1-phosphate  (cytosol)
   Genes: KDHFCO_08290

3. Deoxyadenosine:orthophosphate ribosyltransferase (rxn01859_c0), EC 2.4.2.1
   Phosphate + Deoxyadenosine <-> Adenine + deoxyribose-1-phosphate  (cytosol)
   Genes: KDHFCO_08290

4. Deoxyguanosine:orthophosphate ribosyltransferase (rxn01446_c0), EC 2.4.2.2, 2.4.2.4
   Phosphate + Deoxyguanosine <-> Guanine + deoxyribose-1-phosphate  (cytosol)
   Genes: KDHFCO_05560 or KDHFCO_08290

5. guanosine:phosphate alpha-D-ribosyltransferase (rxn01548_c0), EC 2.4.2.1
   Phosphate + Guanosine <-> Ribose 1-phosphate + Guanine  (cytosol)
   Genes: KDHFCO_08290

6. inosine:phosphate alpha-D-ribosyltransferase (rxn01358_c0), EC 2.4.2.1
   Phosphate + Inosine <-> Ribose 1-phosphate + HYXN  (cytosol)
   Genes: KDHFCO_08290

7. Deoxyinosine:orthophosphate ribosyltransferase (rxn01985_c0), EC 2.4.2.2, 2.4.2.4
   Phosphate + Deoxyinosine <-> HYXN + deoxyribose-1-phosphate  (cytosol)
   Genes: KDHFCO_05560 or KDHFCO_08290

8. deoxyuridine:orthophosphate 2-deoxy-D-ribosyltransferase (rxn01799_c0), EC 2.4.2.2, 2.4.2.4
   Phosphate + Deoxyuridine <-> Uracil + deoxyribose-1-phosphate  (cytosol)
   Genes: KDHFCO_05560 or KDHFCO_08290

9. purine-nucleoside:phosphate ribosyltransferase (rxn01684_c0), EC 2.4.2.1
   Phosphate + Nebularine <-> Ribose 1-phosphate + Purine  (cytosol)
   Genes: KDHFCO_08290

10. Cytidine-5'-monophosphate phosphohydrolase (rxn00363_c0), EC 3.1.3.5
   H2O + CMP -> Phosphate + Cytidine  (cytosol)
   Genes: KDHFCO_05215 or KDHFCO_07385

11. Uridine 5'-monophosphate phosphohydrolase (rxn00708_c0), EC 3.1.3.5
   H2O + UMP -> Phosphate + Uridine  (cytosol)
   Genes: KDHFCO_05215 or KDHFCO_07385

12. Inosine 5'-monophosphate phosphohydrolase (rxn00831_c0), EC 3.1.3.5
   H2O + IMP -> Phosphate + Inosine  (cytosol)
   Genes: KDHFCO_05215 or KDHFCO_07385

13. Guanosine 5'-monophosphate phosphohydrolase (rxn00913_c0), EC 3.1.3.5
   H2O + GMP -> Phosphate + Guanosine  (cytosol)
   Genes: KDHFCO_05215 or KDHFCO_07385

14. Thymidylate 5'-phosphohydrolase (rxn01145_c0), EC 3.1.3.5
   H2O + dTMP -> Phosphate + Thymidine  (cytosol)
   Genes: KDHFCO_05215 or KDHFCO_07385

15. 2'-Deoxycytidine 5'-monophosphate phosphohydrolase (rxn01218_c0), EC 3.1.3.5
   H2O + dCMP -> Phosphate + Deoxycytidine  (cytosol)
   Genes: KDHFCO_05215 or KDHFCO_07385

16. 2'-Deoxyguanosine 5'-monophosphate phosphohydrolase (rxn01445_c0), EC 3.1.3.5
   H2O + dGMP -> Phosphate + Deoxyguanosine  (cytosol)
   Genes: KDHFCO_05215 or KDHFCO_07385

17. 2'-Deoxyadenosine 5'-monophosphate phosphohydrolase (rxn01507_c0), EC 3.1.3.5
   H2O + dAMP -> Phosphate + Deoxyadenosine  (cytosol)
   Genes: KDHFCO_05215 or KDHFCO_07385

18. 2'-Deoxyuridine 5'-monophosphate phosphohydrolase (rxn01521_c0), EC 3.1.3.5
   H2O + dUMP -> Phosphate + Deoxyuridine  (cytosol)
   Genes: KDHFCO_05215 or KDHFCO_07385

19. Nicotinamide ribonucleotide phosphohydrolase (rxn01670_c0), EC 3.1.3.5
   H2O + Nicotinamide ribonucleotide -> Phosphate + N-Ribosylnicotinamide  (cytosol)
   Genes: KDHFCO_05215 or KDHFCO_07385

20. N-Ribosylnicotinamide:orthophosphate ribosyltransferase (rxn01646_c0), EC 2.4.2.1
   Phosphate + N-Ribosylnicotinamide -> H+ + Ribose 1-phosphate + Nicotinamide  (cytosol)
   Genes: KDHFCO_08290

21. Xanthosine 5'-phosphate phosphohydrolase (rxn01961_c0), EC 3.1.3.5
   H2O + XMP -> Phosphate + Xanthosine  (cytosol)
   Genes: KDHFCO_05215 or KDHFCO_07385

22. Xanthosine:orthophosphate ribosyltransferase (rxn01649_c0), EC 2.4.2.1
   Phosphate + Xanthosine -> Ribose 1-phosphate + XAN  (cytosol)
   Genes: KDHFCO_08290

23. Nicotinate D-ribonucleotide phosphohydrolase (rxn02400_c0), EC 3.1.3.5
   H2O + Nicotinate ribonucleotide -> Phosphate + Nicotinate D-ribonucleoside  (cytosol)
   Genes: KDHFCO_05215 or KDHFCO_07385

24. Nicotinate D-ribonucleoside:orthophosphate ribosyltransferase (rxn01647_c0), EC 2.4.2.1
   Phosphate + Nicotinate D-ribonucleoside -> H+ + Ribose 1-phosphate + Niacin  (cytosol)
   Genes: KDHFCO_08290

25. 5'-ribonucleotide phosphohydrolase (rxn05050_c0), EC 3.1.3.5
   H2O + 5'-Ribonucleotide -> Phosphate + H+ + Ribonucleoside  (cytosol)
   Genes: KDHFCO_05215 or KDHFCO_07385

26. 5'-nucleotidase (dIMP) (rxn09010_c0), EC 3.1.3.5
   H2O + dIMP -> Phosphate + Deoxyinosine  (cytosol)
   Genes: KDHFCO_05215 or KDHFCO_07385